SRR22360818_bin.16 (ParkinsonLab/Chicken_microbiome): pyridoxal 5'-phosphate biosynthesis I
Organism: an organism or community that the file does not name
3 reactions and 2 genes.

reaction | equation | compartment | EC | gene rule | PMID
D-erythrose 4-phosphate:NAD+ oxidoreductase | H2O + NAD + D-Erythrose4-phosphate <=> 2 H+ + NADH + 4-Phosphoerythronate | cytosol | 1.2.1.72 | k141_76238_4956_5945 | -
3-Phosphoserine:2-oxoglutarate aminotransferase | 2-Oxoglutarate + phosphoserine <=> L-Glutamate + 3-Phosphonooxypyruvate | cytosol | 2.6.1.52 | k141_39714_12463_11381 | -
O-Phospho-4-hydroxy-L-threonine:2-oxoglutarate aminotransferase | 2-Oxoglutarate + 4-(Phosphonooxy)-threonine <=> L-Glutamate + 2-Oxo-3-hydroxy-4-phosphobutanoate | cytosol | 2.6.1.52 | k141_39714_12463_11381 | -

Genes: k141_76238_4956_5945, k141_39714_12463_11381